AGORA2 Helicobacter pylori NQ392: Pyruvate metabolism
Organism: Helicobacter pylori NQ392
8 reactions and 16 genes.
Reactions are grouped by the subsystem they have in other AGORA2 strains.

- Acetyl-CoA + Carboxybiotin-carboxyl-carrier protein -> Holocarboxylase (biotin covalent bound to Lys residue of apoC) + Malonyl-CoA in the cytoplasm. Acetyl-CoA:carbon-dioxide ligase (ADP-forming) (EC 6.4.1.2), encoded by HPNQ392_RS02175 and HPNQ392_RS04180.
- Acetate + ATP <-> Acetyl phosphate + ADP in the cytoplasm. acetate kinase (EC 2.7.2.1), encoded by WP_000404811.1 or HPNQ392_RS05795.
- Acetyl-CoA + phosphate <-> Acetyl phosphate + CoA in the cytoplasm. phosphotransacetylase (EC 2.3.1.8), encoded by HPNQ392_RS05800 or WP_001191504.1.
- Acyl coenzyme A + H2O <-> R total + CoA + 2 H+ in the cytoplasm. Acyl-CoA hydrolase, encoded by HPNQ392_RS00495.
- (R)-Acetoin <-> (S)-Acetoin in the cytoplasm. (R)-Acetoin racemase, encoded by WP_000861477.1 or HPNQ392_RS01935.
- NAD+ + (S)-2-Hydroxyglutarate <-> 2-Oxoglutarate + H+ + NADH in the cytoplasm. (S)-alpha-hydroxyglutarate dehydrogenase, encoded by WP_000285051.1 or HPNQ392_RS01080.
- D-Glyceraldehyde + H+ + NADH <-> Glycerol + NAD+ in the cytoplasm. alcohol dehydrogenase (glycerol) (EC 1.1.1.1), encoded by HPNQ392_RS03215.
- Acetyl-CoA + CO2 + Reduced ferredoxin <-> CoA + Oxidized ferredoxin + H+ + Pyruvate in the cytoplasm. Pyruvate-flavodoxin oxidoreductase (EC 1.2.7.-) (EC 1.2.7.1), encoded by HPNQ392_RS08460 or HPNQ392_RS08475 or HPNQ392_RS08470 or HPNQ392_RS08465.

Genes: HPNQ392_RS02175, HPNQ392_RS04180, WP_000404811.1, HPNQ392_RS05795, HPNQ392_RS00495, WP_000861477.1, HPNQ392_RS01935, WP_000285051.1, HPNQ392_RS01080, HPNQ392_RS03215, HPNQ392_RS08460, HPNQ392_RS08475, HPNQ392_RS08470, HPNQ392_RS08465, HPNQ392_RS05800, WP_001191504.1